superpathway of chorismate metabolism in Streptococcus urinalis
Subsystem of 149016.0 (lanl/friendlyNets), a genome-scale metabolic model of Streptococcus urinalis. It holds 3 reactions and 1 gene.
The model file names no subsystems; reactions are grouped by the subsystem or pathway that their identifiers have in BiGG, VMH, KEGG or MetaCyc, so a group may be only a fragment of its pathway.

- H2O + GTP => Formate + H+ + 7,8-Dihydroneopterin 3'-triphosphate in the cytosol. GTP 7,8-8,9-dihydrolase (EC 3.5.4.16), encoded by VEF31915.1.
- 1-4-Dihydroxy-2-naphthoate + Farnesylfarnesylgeraniol => CO2 + PPi + 2-Demethylmenaquinol 8 in the cytosol. 1,4-dihydroxy-2-naphthoate octaprenyltransferase (EC 2.5.1.74), no gene assigned.
- S-Adenosyl-L-methionine + 2-Octaprenyl-3-methyl-5-hydroxy-6-methoxy-1,4-benzoquinone => S-Adenosyl-homocysteine + H+ + Ubiquinol-8 in the cytosol. 5-demethylubiquinone-8 methyltransferase (EC 2.1.1.64), no gene assigned.